Nicotinate and nicotinamide metabolism in Saccharomyces cerevisiae S288C
Subsystem of sboModelWorkspacePostProteins (franciscozorrilla/Chalmers-iGEM2018), a genome-scale metabolic model of Saccharomyces cerevisiae S288C. It holds 26 reactions and 24 genes.

1. 5'-nucleotidase (CMP), EC 3.1.3.-
   CMP + H2O → cytidine + phosphate  (cytoplasm)
   Genes: PHM8 [YER037W] or SDT1 [YGL224C]

2. 5'-nucleotidase (IMP), EC 3.1.3.99
   H2O + IMP → inosine + phosphate  (cytoplasm)
   Genes: ISN1 [YOR155C]

3. inosine phosphorylase, EC 2.4.2.1
   inosine + phosphate ⇌ alpha-D-ribose 1-phosphate(2-) + hypoxanthine  (cytoplasm)
   Genes: PNP1 [YLR209C]

4. guanosine phosphorylase, EC 2.4.2.1
   guanosine + phosphate ⇌ alpha-D-ribose 1-phosphate(2-) + guanine  (cytoplasm)
   Genes: PNP1 [YLR209C]

5. 5'-nucleotidase (UMP), EC 3.1.3.-
   H2O + UMP → phosphate + uridine  (cytoplasm)
   Genes: PHM8 [YER037W] or SDT1 [YGL224C]

6. uridine hydrolase, EC 3.2.2.3
   H2O + uridine → D-ribose + uracil  (cytoplasm)
   Genes: URH1 [YDR400W]

7. NAD diphosphatase, EC 3.6.1.22
   H2O + NAD → AMP + 2 H+ + NMN  (peroxisome)
   Genes: NPY1 [YGL067W]

8. NAD kinase, EC 2.7.1.23, 2.7.1.86
   ATP + NAD → ADP + H+ + NADP(+)  (cytoplasm)
   Genes: YEF1 [YEL041W] or UTR1 [YJR049C]

9. succinate-semialdehyde dehydrogenase (NADP), EC 1.2.1.16
   H2O + NADP(+) + succinic semialdehyde → 2 H+ + NADPH + succinate  (cytoplasm)
   Genes: UGA2 [YBR006W]

10. NAD kinase, EC 2.7.1.23, 2.7.1.86
   ATP + NAD → ADP + H+ + NADP(+)  (mitochondrion)
   Genes: YEF1 [YEL041W] or UTR1 [YJR049C] or POS5 [YPL188W]

11. NAD nucleosidase nuclear, EC 3.5.1.-
   H2O + NAD → ADP-ribose + H+ + nicotinamide  (nucleus)
   Genes: SIR2 [YDL042C] or HST4 [YDR191W] or HST1 [YOL068C] or HST3 [YOR025W] or HST2 [YPL015C]

12. NAD synthase, EC 6.3.5.1
   ATP + deamido-NAD(+) + H2O + L-glutamine ⇌ AMP + diphosphate + H+ + L-glutamate + NAD  (nucleus)
   Genes: QNS1 [YHR074W]

13. NADH kinase, EC 2.7.1.23, 2.7.1.86
   ATP + NADH → ADP + H+ + NADPH  (cytoplasm)
   Genes: YEF1 [YEL041W] or UTR1 [YJR049C]

14. NADH kinase mitochondrial, EC 2.7.1.23, 2.7.1.86
   ATP + NADH → ADP + H+ + NADPH  (mitochondrion)
   Genes: YEF1 [YEL041W] or UTR1 [YJR049C] or POS5 [YPL188W]

15. NAPRtase, EC 6.3.4.21
   H+ + nicotinate + PRPP → diphosphate + nicotinic acid D-ribonucleotide  (mitochondrion)
   Genes: NPT1 [YOR209C]

16. nicotinamide-nucleotide adenylyltransferase, EC 2.7.7.1, 2.7.7.18
   ATP + H+ + NMN → diphosphate + NAD  (nucleus)
   Genes: NMA2 [YGR010W] or NMA1 [YLR328W]

17. nicotinate-nucleotide diphosphorylase (carboxylating), EC 2.4.2.19
   2 H+ + PRPP + quinolinate → CO2 + diphosphate + nicotinic acid D-ribonucleotide  (cytoplasm)
   Genes: BNA6 [YFR047C]

18. nicotinate-nucleotide adenylyltransferase, EC 2.7.7.1, 2.7.7.18
   ATP + H+ + nicotinic acid D-ribonucleotide → deamido-NAD(+) + diphosphate  (cytoplasm)
   Genes: NMA2 [YGR010W] or NMA1 [YLR328W]

19. NAD synthase, EC 6.3.5.1
   ATP + deamido-NAD(+) + H2O + L-glutamine → AMP + diphosphate + H+ + L-glutamate + NAD  (cytoplasm)
   Genes: QNS1 [YHR074W]

20. nicotinate-nucleotide diphosphorylase (carboxylating), EC 2.4.2.19
   2 H+ + PRPP + quinolinate → CO2 + diphosphate + nicotinic acid D-ribonucleotide  (mitochondrion)
   Genes: BNA6 [YFR047C]

21. purine-nucleoside phosphorylase, EC 2.4.2.1, 2.4.2.28, 3.2.2.3
   nicotinamide ribose + phosphate → alpha-D-ribose 1-phosphate(2-) + H+ + nicotinamide  (cytoplasm)
   Genes: URH1 [YDR400W] and MEU1 [YLR017W] and PNP1 [YLR209C]

22. nicotinamidase, EC 3.5.1.19
   H2O + nicotinamide → ammonium + nicotinate  (cytoplasm)
   Genes: PNC1 [YGL037C]

23. NAPRtase, EC 6.3.4.21
   H+ + nicotinate + PRPP → diphosphate + nicotinic acid D-ribonucleotide  (cytoplasm)
   Genes: NPT1 [YOR209C]

24. guanosine phosphorylase, EC 2.4.2.1
   guanosine + phosphate ⇌ alpha-D-ribose 1-phosphate(2-) + guanine  (mitochondrion)
   Genes: PNP1 [YLR209C]

25. ribosylnicotinamide kinase, EC 2.7.1.173, 2.7.1.22
   ATP + nicotinamide ribose → ADP + H+ + NMN  (cytoplasm)
   Genes: NRK1 [YNL129W]

26. nicotinamide-nucleotide adenylyltransferase, EC 2.7.7.1, 2.7.7.18
   ATP + H+ + NMN → diphosphate + NAD  (cytoplasm)
   Genes: POF1 [YCL047C] or NMA1 [YLR328W]